Path2Models BMID000000141376: One carbon pool by folate
Organism: Phenylobacterium zucineum (strain HLK1)
26 reactions and 16 genes.
The model assigns no subsystems; reactions are grouped by the KEGG pathway of their KEGG reaction, so a group may be only a fragment of its pathway. Arrows are two-way because the pipeline did not curate directions.

reaction | equation | compartment | EC | gene rule | PMID
MNXR5095_i: 5,10-Methylenetetrahydrofolate:dUMP C-methyltransferase | (6R)-5,10-methylenetetrahydrofolate + dUMP ⇌ dTMP + dihydrofolate(2-) | intracellular | 2.1.1.45 | PHZ_c0819 | -
MNXR14705_i: 5,6,7,8-tetrahydrofolate:NAD+ oxidoreductase | H(+) + NADH(2-) + dihydrofolate(2-) ⇌ (6S)-5,6,7,8-tetrahydrofolate + NAD(+) | intracellular | 1.5.1.3 | PHZ_c0817 | -
MNXR14999_i: dihydrofolate:NAD+ oxidoreductase | H(+) + NADH(2-) + folate ⇌ dihydrofolate(2-) + NAD(+) | intracellular | 1.5.1.3 | PHZ_c0817 | -
MNXR1561_i: 5,6,7,8-tetrahydrofolate:NADP+ oxidoreductase | H(+) + dihydrofolate(2-) + NADPH ⇌ NADP(+) + (6S)-5,6,7,8-tetrahydrofolate | intracellular | 1.5.1.3 | PHZ_c0817 | -
MNXR2269_i: dihydrofolate:NADP+ oxidoreductase | H(+) + NADPH + folate ⇌ dihydrofolate(2-) + NADP(+) | intracellular | 1.5.1.3 | PHZ_c0817 | -
MNXR3645_i: 5-methyltetrahydrofolate:NADP+ oxidoreductase | H(+) + (6R)-5,10-methylenetetrahydrofolate + NADPH ⇌ 5-methyltetrahydrofolate(2-) + NADP(+) | intracellular | 1.5.1.20, 1.7.99.5 | PHZ_c2651 | -
MNXR3495_i: 5-Methyltetrahydrofolate:L-homocysteine S-methyltransferase | L-methionine zwitterion + (6S)-5,6,7,8-tetrahydrofolate ⇌ homocysteine zwitterion + 5-methyltetrahydrofolate(2-) | intracellular | 2.1.1.13, 2.1.1.14 | PHZ_c2649 or PHZ_c2650 | -
MNXR3644_i: 5-methyltetrahydrofolate:NAD+ oxidoreductase | H(+) + NADH(2-) + (6R)-5,10-methylenetetrahydrofolate ⇌ 5-methyltetrahydrofolate(2-) + NAD(+) | intracellular | 1.5.1.20 | PHZ_c2651 | -
MNXR8683_i: 5-methyltetrahydrofolate:ferredoxin oxidoreductase | 2 H(+) + 2 reduced ferredoxin + (6R)-5,10-methylenetetrahydrofolate ⇌ 2 oxidized ferredoxin + 5-methyltetrahydrofolate(2-) | intracellular | 1.5.7.1 | PHZ_c2651 | -
MNXR14706_i: 5,6,7,8-tetrahydrofolate:NAD+ oxidoreductase | 2 H(+) + 2 NADH(2-) + folate ⇌ (6S)-5,6,7,8-tetrahydrofolate + 2 NAD(+) | intracellular | 1.5.1.3 | PHZ_c0817 | -
MNXR3643_i: 5,10-methylenetetrahydrofolate:NAD+ oxidoreductase | (6R)-5,10-methylenetetrahydrofolate + NAD(+) ⇌ NADH(2-) + (6R)-5,10-methenyltetrahydrofolate | intracellular | 1.5.1.15, 1.5.1.5 | PHZ_c2033 | -
MNXR15637_i: R04326 | H2O + N(1)-(5-phospho-D-ribosyl)glycinamide(1-) + (6R)-5,10-methenyltetrahydrofolate ⇌ 2 H(+) + N(2)-formyl-N(1)-(5-phospho-D-ribosyl)glycinamide(2-) + (6S)-5,6,7,8-tetrahydrofolate | intracellular | 2.1.2.2 | PHZ_c1601 or PHZ_c3190 | -
MNXR2551_i: 10-Formyltetrahydrofolate:5'-phosphoribosylglycinamide formyltransferase | H(+) + N(2)-formyl-N(1)-(5-phospho-D-ribosyl)glycinamide(2-) + (6S)-5,6,7,8-tetrahydrofolate ⇌ 10-formyltetrahydrofolate(2-) + N(1)-(5-phospho-D-ribosyl)glycinamide(1-) | intracellular | 2.1.2.2 | PHZ_c1601 or PHZ_c3190 or PHZ_c3499 | -
MNXR588_i: 10-Formyltetrahydrofolate:5'-phosphoribosyl-5-amino-4-imidazolecarboxamide formyltransferase | 10-formyltetrahydrofolate(2-) + 5-amino-1-(5-phospho-D-ribosyl)imidazole-4-carboxamide(2-) ⇌ 5-formamido-1-(5-phospho-D-ribosyl)imidazole-4-carboxamide(2-) + (6S)-5,6,7,8-tetrahydrofolate | intracellular | 2.1.2.3 | PHZ_c3499 or PHZ_c1601 or PHZ_c3190 | -
MNXR2619_i: 5,10-Methylenetetrahydrofolate:glycine hydroxymethyltransferase | (6R)-5,10-methylenetetrahydrofolate + H2O + glycine ⇌ L-serine + (6S)-5,6,7,8-tetrahydrofolate | intracellular | 2.1.2.1 | PHZ_c1675 or PHZ_c0592 | -
MNXR55550_i: S-aminomethyldihydrolipoylprotein:(6S)-tetrahydrofolate aminomethyltransferase (ammonia-forming) | NH4(+) + dihydrolipoylprotein + (6R)-5,10-methylenetetrahydrofolate ⇌ (6S)-5,6,7,8-tetrahydrofolate + S(8)-aminomethyldihydrolipoylprotein | intracellular | 2.1.2.10 | PHZ_c0592 or PHZ_c1675 | -
MNXR2317_i: 10-Formyltetrahydrofolate amidohydrolase | H2O + 10-formyltetrahydrofolate(2-) ⇌ H(+) + formate + (6S)-5,6,7,8-tetrahydrofolate | intracellular | 3.5.1.10 | PHZ_c1081 or PHZ_c2415 | -
MNXR2319_i: Formate:tetrahydrofolate ligase (ADP-forming) | ATP + formate + (6S)-5,6,7,8-tetrahydrofolate ⇌ 10-formyltetrahydrofolate(2-) + ADP + phosphate | intracellular | 3.5.4.9, 6.3.4.3 | PHZ_c1601 or PHZ_c3190 or PHZ_c3499 | -
MNXR3641_i: 5,10-Methenyltetrahydrofolate 5-hydrolase (decyclizing) | H2O + (6R)-5,10-methenyltetrahydrofolate ⇌ H(+) + 10-formyltetrahydrofolate(2-) | intracellular | 3.5.4.9, 6.3.4.3 | PHZ_c2033 | -
MNXR55425_i: 10-Formyltetrahydrofolate:L-methionyl-tRNA N-formyltransferase | (6S)-5,6,7,8-tetrahydrofolate + N-formylmethionyl-tRNA(fMet) ⇌ 10-formyltetrahydrofolate(2-) + Met-tRNA(Met) | intracellular | 2.1.2.9 | PHZ_c0377 | -
MNXR14707_i: 5,6,7,8-tetrahydrofolate:NADP+ oxidoreductase | 2 H(+) + 2 NADPH + folate ⇌ 2 NADP(+) + (6S)-5,6,7,8-tetrahydrofolate | intracellular | 1.5.1.3 | PHZ_c0817 | -
MNXR3642_i: 5,10-methylenetetrahydrofolate:NADP+ oxidoreductase | (6R)-5,10-methylenetetrahydrofolate + NADP(+) ⇌ (6R)-5,10-methenyltetrahydrofolate + NADPH | intracellular | 1.5.1.5 | PHZ_c2033 | -
MNXR55443_i: 5-Formyltetrahydrofolate cyclo-ligase (ADP-forming) | H(+) + ATP + 5-Formyltetrahydrofolate ⇌ H(+) + (6R)-5,10-methenyltetrahydrofolate + ADP + phosphate | intracellular | 6.3.3.2 | PHZ_c3186 | -
MNXR55428_i: S-Aminomethyldihydrolipoylprotein:(6S)-tetrahydrofolate aminomethyltransferase (ammonia-forming) | H2O + (6R)-5,10-methenyltetrahydrofolate ⇌ H(+) + 5-Formyltetrahydrofolate | intracellular | 2.1.2.10 | PHZ_c0592 | -
MNXR32839_i: 5-Formiminotetrahydrofolate:L-glutamate N-formiminotransferase | L-glutamate + 5-formimidoyltetrahydrofolate(2-) ⇌ N-formimidoyl-L-glutamate(1-) + (6S)-5,6,7,8-tetrahydrofolate | intracellular | 2.1.2.5, 4.3.1.4 | PHZ_c0467 | -
MNXR14750_i: 5,10-Methylenetetrahydrofolate:D-alanine 2-hydroxymethyltransferase | D-alanine zwitterion + (6R)-5,10-methylenetetrahydrofolate + H2O ⇌ 2-methylserine zwitterion + (6S)-5,6,7,8-tetrahydrofolate | intracellular | 2.1.2.7 | PHZ_c0592 or PHZ_c1675 | -

Genes: PHZ_c1601, PHZ_c3190, PHZ_c3499, PHZ_c0819, PHZ_c1675, PHZ_c0592, PHZ_c2649, PHZ_c2650, PHZ_c1081, PHZ_c2415, PHZ_c0817, PHZ_c2651, PHZ_c2033, PHZ_c3186, PHZ_c0377, PHZ_c0467